Reactions with no subsystem in an organism or community that the file does not name (part 13 of 106)
Subsystem of modelKMX_PH20 (edkerk/pcSecYeastSpecies), a genome-scale metabolic model of an organism or community that the file does not name. It holds 17129 reactions and 738 genes.

2354. r_KLMA_10350_peptide_translation
   847 ATP + 1694 H2O + 847 GTP + 25 Val-tRNA(Val) + 18 Ile-tRNA(Ile) + 37 Leu-tRNA(Leu) + 10 Trp-tRNA(Trp) + 11 Met-tRNA(Met) + 9 Cys-tRNA(Cys) + 9 His-tRNA(His) + 27 Tyr-tRNA(Tyr) + 17 Ala-tRNA(Ala) + 22 Asn-tRNA(Asn) + 11 Gln-tRNA(Gln) + 18 Gly-tRNA(Gly) + 20 Lys-tRNA(Lys) + 31 Phe-tRNA(Phe) + 17 Pro-tRNA(Pro) + 36 Ser-tRNA(Ser) + 14 Thr-tRNA(Thr) + 31 Asp-tRNA(Asp) + 27 s_0428 + 33 s_0748 => 1694 H+ + 847 ADP + 1694 phosphate + 847 GDP + 25 tRNA(Val), cytoplasmic + 18 tRNA(Ile), cytoplasmic + 37 tRNA(Leu), cytoplasmic + 10 tRNA(Trp), cytoplasmic + 11 tRNA(Met), cytoplasmic + 9 tRNA(Cys), cytoplasmic + 9 tRNA(His), cytoplasmic + 27 tRNA(Tyr), cytoplasmic + 17 tRNA(Ala), cytoplasmic + 22 tRNA(Asn), cytoplasmic + 11 tRNA(Gln), cytoplasmic + 18 tRNA(Gly), cytoplasmic + 20 tRNA(Lys), cytoplasmic + 31 tRNA(Phe), cytoplasmic + 17 tRNA(Pro), cytoplasmic + 36 tRNA(Ser), cytoplasmic + 14 tRNA(Thr), cytoplasmic + 31 tRNA(Asp), cytoplasmic + KLMA 10350 peptide + 27 s_1583 + 33 s_1591  (cytoplasm)

2355. KLMA_10350 signal peptide recognition
   KLMA 10350 peptide => KLMA 10350 translocate 1  (cytoplasm)

2356. KLMA_10350 signal peptide recognition
   KLMA 10350 translocate 1 => KLMA 10350 translocate 2  (cytoplasm)

2357. Biding of KLMA_10350-SRPC-SRC to the translocator SEC61C SRCPC and SRC dissociation
   2 H2O + 2 GTP + KLMA 10350 translocate 2 => H+ + 2 phosphate + 2 GDP + KLMA 10350 translocate 3  (cytoplasm)

2358. Biding of KLMA_10350-SRPC-SRC to the translocator SEC61C alternative SRCPC and SRC dissociation
   2 H2O + 2 GTP + KLMA 10350 translocate 2 => H+ + 2 phosphate + 2 GDP + KLMA 10350 translocate 3  (cytoplasm)

2359. r_KLMA_10353_peptide_translation
   311 ATP + 622 H2O + 311 GTP + 12 Val-tRNA(Val) + 10 Ile-tRNA(Ile) + 8 Leu-tRNA(Leu) + 5 Trp-tRNA(Trp) + 6 Met-tRNA(Met) + 5 Cys-tRNA(Cys) + 3 His-tRNA(His) + Tyr-tRNA(Tyr) + 20 Ala-tRNA(Ala) + 5 Asn-tRNA(Asn) + 4 Gln-tRNA(Gln) + 22 Gly-tRNA(Gly) + 6 Lys-tRNA(Lys) + 9 Phe-tRNA(Phe) + 10 Pro-tRNA(Pro) + 6 Ser-tRNA(Ser) + 4 Thr-tRNA(Thr) + 5 Asp-tRNA(Asp) + 10 s_0428 + 4 s_0748 => 622 H+ + 311 ADP + 622 phosphate + 311 GDP + 12 tRNA(Val), cytoplasmic + 10 tRNA(Ile), cytoplasmic + 8 tRNA(Leu), cytoplasmic + 5 tRNA(Trp), cytoplasmic + 6 tRNA(Met), cytoplasmic + 5 tRNA(Cys), cytoplasmic + 3 tRNA(His), cytoplasmic + tRNA(Tyr), cytoplasmic + 20 tRNA(Ala), cytoplasmic + 5 tRNA(Asn), cytoplasmic + 4 tRNA(Gln), cytoplasmic + 22 tRNA(Gly), cytoplasmic + 6 tRNA(Lys), cytoplasmic + 9 tRNA(Phe), cytoplasmic + 10 tRNA(Pro), cytoplasmic + 6 tRNA(Ser), cytoplasmic + 4 tRNA(Thr), cytoplasmic + 5 tRNA(Asp), cytoplasmic + KLMA 10353 peptide + 10 s_1583 + 4 s_1591  (cytoplasm)

2360. KLMA_10353 signal peptide recognition
   KLMA 10353 peptide => KLMA 10353 translocate 1  (cytoplasm)

2361. KLMA_10353 signal peptide recognition
   KLMA 10353 translocate 1 => KLMA 10353 translocate 2  (cytoplasm)

2362. Biding of KLMA_10353-SRPC-SRC to the translocator SEC61C SRCPC and SRC dissociation
   2 H2O + 2 GTP + KLMA 10353 translocate 2 => H+ + 2 phosphate + 2 GDP + KLMA 10353 translocate 3  (cytoplasm)

2363. Biding of KLMA_10353-SRPC-SRC to the translocator SEC61C alternative SRCPC and SRC dissociation
   2 H2O + 2 GTP + KLMA 10353 translocate 2 => H+ + 2 phosphate + 2 GDP + KLMA 10353 translocate 3  (cytoplasm)

2364. r_KLMA_10370_peptide_translation
   879 ATP + 1758 H2O + 879 GTP + 29 Val-tRNA(Val) + 36 Ile-tRNA(Ile) + 47 Leu-tRNA(Leu) + 19 Trp-tRNA(Trp) + 13 Met-tRNA(Met) + 10 Cys-tRNA(Cys) + 11 His-tRNA(His) + 19 Tyr-tRNA(Tyr) + 27 Ala-tRNA(Ala) + 17 Asn-tRNA(Asn) + 15 Gln-tRNA(Gln) + 30 Gly-tRNA(Gly) + 18 Lys-tRNA(Lys) + 30 Phe-tRNA(Phe) + 13 Pro-tRNA(Pro) + 41 Ser-tRNA(Ser) + 26 Thr-tRNA(Thr) + 15 Asp-tRNA(Asp) + 15 s_0428 + 8 s_0748 => 1758 H+ + 879 ADP + 1758 phosphate + 879 GDP + 29 tRNA(Val), cytoplasmic + 36 tRNA(Ile), cytoplasmic + 47 tRNA(Leu), cytoplasmic + 19 tRNA(Trp), cytoplasmic + 13 tRNA(Met), cytoplasmic + 10 tRNA(Cys), cytoplasmic + 11 tRNA(His), cytoplasmic + 19 tRNA(Tyr), cytoplasmic + 27 tRNA(Ala), cytoplasmic + 17 tRNA(Asn), cytoplasmic + 15 tRNA(Gln), cytoplasmic + 30 tRNA(Gly), cytoplasmic + 18 tRNA(Lys), cytoplasmic + 30 tRNA(Phe), cytoplasmic + 13 tRNA(Pro), cytoplasmic + 41 tRNA(Ser), cytoplasmic + 26 tRNA(Thr), cytoplasmic + 15 tRNA(Asp), cytoplasmic + KLMA 10370 peptide + 15 s_1583 + 8 s_1591  (cytoplasm)

2365. KLMA_10370 signal peptide recognition
   KLMA 10370 peptide => KLMA 10370 translocate 1  (cytoplasm)

2366. KLMA_10370 signal peptide recognition
   KLMA 10370 translocate 1 => KLMA 10370 translocate 2  (cytoplasm)

2367. Biding of KLMA_10370-SRPC-SRC to the translocator SEC61C SRCPC and SRC dissociation
   2 H2O + 2 GTP + KLMA 10370 translocate 2 => H+ + 2 phosphate + 2 GDP + KLMA 10370 translocate 3  (cytoplasm)

2368. Biding of KLMA_10370-SRPC-SRC to the translocator SEC61C alternative SRCPC and SRC dissociation
   2 H2O + 2 GTP + KLMA 10370 translocate 2 => H+ + 2 phosphate + 2 GDP + KLMA 10370 translocate 3  (cytoplasm)

2369. r_KLMA_10383_peptide_translation
   1427 ATP + 2854 H2O + 1427 GTP + 34 Val-tRNA(Val) + 40 Ile-tRNA(Ile) + 47 Leu-tRNA(Leu) + 6 Trp-tRNA(Trp) + 21 Met-tRNA(Met) + 18 Cys-tRNA(Cys) + 12 His-tRNA(His) + 26 Tyr-tRNA(Tyr) + 34 Ala-tRNA(Ala) + 41 Asn-tRNA(Asn) + 35 Gln-tRNA(Gln) + 39 Gly-tRNA(Gly) + 89 Lys-tRNA(Lys) + 28 Phe-tRNA(Phe) + 24 Pro-tRNA(Pro) + 43 Ser-tRNA(Ser) + 36 Thr-tRNA(Thr) + 33 Asp-tRNA(Asp) + 34 s_0428 + 73 s_0748 => 2854 H+ + 1427 ADP + 2854 phosphate + 1427 GDP + 34 tRNA(Val), cytoplasmic + 40 tRNA(Ile), cytoplasmic + 47 tRNA(Leu), cytoplasmic + 6 tRNA(Trp), cytoplasmic + 21 tRNA(Met), cytoplasmic + 18 tRNA(Cys), cytoplasmic + 12 tRNA(His), cytoplasmic + 26 tRNA(Tyr), cytoplasmic + 34 tRNA(Ala), cytoplasmic + 41 tRNA(Asn), cytoplasmic + 35 tRNA(Gln), cytoplasmic + 39 tRNA(Gly), cytoplasmic + 89 tRNA(Lys), cytoplasmic + 28 tRNA(Phe), cytoplasmic + 24 tRNA(Pro), cytoplasmic + 43 tRNA(Ser), cytoplasmic + 36 tRNA(Thr), cytoplasmic + 33 tRNA(Asp), cytoplasmic + KLMA 10383 peptide + 34 s_1583 + 73 s_1591  (cytoplasm)

2370. r_KLMA_10386_peptide_translation
   1109 ATP + 2218 H2O + 1109 GTP + 42 Val-tRNA(Val) + 51 Ile-tRNA(Ile) + 72 Leu-tRNA(Leu) + 9 Trp-tRNA(Trp) + 26 Met-tRNA(Met) + 8 Cys-tRNA(Cys) + 7 His-tRNA(His) + 24 Tyr-tRNA(Tyr) + 26 Ala-tRNA(Ala) + 26 Asn-tRNA(Asn) + 9 Gln-tRNA(Gln) + 35 Gly-tRNA(Gly) + 22 Lys-tRNA(Lys) + 34 Phe-tRNA(Phe) + 19 Pro-tRNA(Pro) + 57 Ser-tRNA(Ser) + 31 Thr-tRNA(Thr) + 14 Asp-tRNA(Asp) + 21 s_0428 + 21 s_0748 => 2218 H+ + 1109 ADP + 2218 phosphate + 1109 GDP + 42 tRNA(Val), cytoplasmic + 51 tRNA(Ile), cytoplasmic + 72 tRNA(Leu), cytoplasmic + 9 tRNA(Trp), cytoplasmic + 26 tRNA(Met), cytoplasmic + 8 tRNA(Cys), cytoplasmic + 7 tRNA(His), cytoplasmic + 24 tRNA(Tyr), cytoplasmic + 26 tRNA(Ala), cytoplasmic + 26 tRNA(Asn), cytoplasmic + 9 tRNA(Gln), cytoplasmic + 35 tRNA(Gly), cytoplasmic + 22 tRNA(Lys), cytoplasmic + 34 tRNA(Phe), cytoplasmic + 19 tRNA(Pro), cytoplasmic + 57 tRNA(Ser), cytoplasmic + 31 tRNA(Thr), cytoplasmic + 14 tRNA(Asp), cytoplasmic + KLMA 10386 peptide + 21 s_1583 + 21 s_1591  (cytoplasm)

2371. KLMA_10386_Post_translation_PSTA_sec_RAC_complex
   KLMA 10386 peptide => KLMA 10386 translocate 1  (cytoplasm)

2372. KLMA_10386_Post_translation_PSTA_sec_Ssa1_Ydj1_Snl1_complex
   ATP + H2O + KLMA 10386 translocate 1 => H+ + ADP + phosphate + KLMA 10386 translocate 2  (cytoplasm)

2373. KLMA_10386_Post_translation_PSTA_sec_SEC61SEC63C_complex
   KLMA 10386 translocate 2 => KLMA 10386 translocate 3  (cytoplasm)

2374. r_KLMA_10389_peptide_translation
   701 ATP + 1402 H2O + 701 GTP + 21 Val-tRNA(Val) + 25 Ile-tRNA(Ile) + 39 Leu-tRNA(Leu) + 4 Trp-tRNA(Trp) + 6 Met-tRNA(Met) + 6 Cys-tRNA(Cys) + 5 His-tRNA(His) + 21 Tyr-tRNA(Tyr) + 24 Ala-tRNA(Ala) + 14 Asn-tRNA(Asn) + 12 Gln-tRNA(Gln) + 18 Gly-tRNA(Gly) + 31 Lys-tRNA(Lys) + 16 Phe-tRNA(Phe) + 11 Pro-tRNA(Pro) + 17 Ser-tRNA(Ser) + 10 Thr-tRNA(Thr) + 27 Asp-tRNA(Asp) + 14 s_0428 + 29 s_0748 => 1402 H+ + 701 ADP + 1402 phosphate + 701 GDP + 21 tRNA(Val), cytoplasmic + 25 tRNA(Ile), cytoplasmic + 39 tRNA(Leu), cytoplasmic + 4 tRNA(Trp), cytoplasmic + 6 tRNA(Met), cytoplasmic + 6 tRNA(Cys), cytoplasmic + 5 tRNA(His), cytoplasmic + 21 tRNA(Tyr), cytoplasmic + 24 tRNA(Ala), cytoplasmic + 14 tRNA(Asn), cytoplasmic + 12 tRNA(Gln), cytoplasmic + 18 tRNA(Gly), cytoplasmic + 31 tRNA(Lys), cytoplasmic + 16 tRNA(Phe), cytoplasmic + 11 tRNA(Pro), cytoplasmic + 17 tRNA(Ser), cytoplasmic + 10 tRNA(Thr), cytoplasmic + 27 tRNA(Asp), cytoplasmic + KLMA 10389 peptide + 14 s_1583 + 29 s_1591  (cytoplasm)

2375. KLMA_10389 folding into c
   KLMA 10389 peptide => KLMA 10389 folding  (cytoplasm)

2376. r_1056_2_complex_formation
   KLMA 10389 folding => r 1056 2 complex  (cytoplasm)

2377. r_1057_2_complex_formation
   KLMA 10389 folding => r 1057 2 complex  (cytoplasm)

2378. KLMA_10389 Misfolding
   KLMA 10389 folding => KLMA 10389 misfolding  (cytoplasm)

2379. KLMA_10389 Misfolding
   KLMA 10389 misfolding => KLMA 10389 subunit  (cytoplasm)

2380. r_KLMA_10389_subunit_degradation
   453 ATP + 453 H2O + KLMA 10389 subunit => 453 H+ + 453 ADP + 453 phosphate + 18 L-glycine + 17 L-serine + 29 L-glutamate + 12 L-glutamine + 27 L-aspartate + 24 L-alanine + 14 L-asparagine + 14 L-arginine + 10 L-threonine + 6 L-cysteine + 4 L-tryptophan + 6 L-methionine + 39 L-leucine + 21 L-valine + 25 L-isoleucine + 31 L-lysine + 11 L-proline + 5 L-histidine + 16 L-phenylalanine + 21 L-tyrosine  (cytoplasm)

2381. r_KLMA_10394_peptide_translation
   1183 ATP + 2366 H2O + 1183 GTP + 43 Val-tRNA(Val) + 50 Ile-tRNA(Ile) + 56 Leu-tRNA(Leu) + 14 Trp-tRNA(Trp) + 13 Met-tRNA(Met) + 9 Cys-tRNA(Cys) + 4 His-tRNA(His) + 20 Tyr-tRNA(Tyr) + 66 Ala-tRNA(Ala) + 18 Asn-tRNA(Asn) + 14 Gln-tRNA(Gln) + 56 Gly-tRNA(Gly) + 29 Lys-tRNA(Lys) + 43 Phe-tRNA(Phe) + 22 Pro-tRNA(Pro) + 46 Ser-tRNA(Ser) + 25 Thr-tRNA(Thr) + 19 Asp-tRNA(Asp) + 22 s_0428 + 22 s_0748 => 2366 H+ + 1183 ADP + 2366 phosphate + 1183 GDP + 43 tRNA(Val), cytoplasmic + 50 tRNA(Ile), cytoplasmic + 56 tRNA(Leu), cytoplasmic + 14 tRNA(Trp), cytoplasmic + 13 tRNA(Met), cytoplasmic + 9 tRNA(Cys), cytoplasmic + 4 tRNA(His), cytoplasmic + 20 tRNA(Tyr), cytoplasmic + 66 tRNA(Ala), cytoplasmic + 18 tRNA(Asn), cytoplasmic + 14 tRNA(Gln), cytoplasmic + 56 tRNA(Gly), cytoplasmic + 29 tRNA(Lys), cytoplasmic + 43 tRNA(Phe), cytoplasmic + 22 tRNA(Pro), cytoplasmic + 46 tRNA(Ser), cytoplasmic + 25 tRNA(Thr), cytoplasmic + 19 tRNA(Asp), cytoplasmic + KLMA 10394 peptide + 22 s_1583 + 22 s_1591  (cytoplasm)

2382. KLMA_10394_Post_translation_PSTA_sec_RAC_complex
   KLMA 10394 peptide => KLMA 10394 translocate 1  (cytoplasm)

2383. KLMA_10394_Post_translation_PSTA_sec_Ssa1_Ydj1_Snl1_complex
   ATP + H2O + KLMA 10394 translocate 1 => H+ + ADP + phosphate + KLMA 10394 translocate 2  (cytoplasm)

2384. KLMA_10394_Post_translation_PSTA_sec_SEC61SEC63C_complex
   KLMA 10394 translocate 2 => KLMA 10394 translocate 3  (cytoplasm)

2385. r_KLMA_10402_peptide_translation
   1549 ATP + 3098 H2O + 1549 GTP + 45 Val-tRNA(Val) + 47 Ile-tRNA(Ile) + 76 Leu-tRNA(Leu) + 9 Trp-tRNA(Trp) + 16 Met-tRNA(Met) + 8 Cys-tRNA(Cys) + 17 His-tRNA(His) + 24 Tyr-tRNA(Tyr) + 37 Ala-tRNA(Ala) + 46 Asn-tRNA(Asn) + 28 Gln-tRNA(Gln) + 41 Gly-tRNA(Gly) + 59 Lys-tRNA(Lys) + 32 Phe-tRNA(Phe) + 33 Pro-tRNA(Pro) + 85 Ser-tRNA(Ser) + 45 Thr-tRNA(Thr) + 38 Asp-tRNA(Asp) + 41 s_0428 + 47 s_0748 => 3098 H+ + 1549 ADP + 3098 phosphate + 1549 GDP + 45 tRNA(Val), cytoplasmic + 47 tRNA(Ile), cytoplasmic + 76 tRNA(Leu), cytoplasmic + 9 tRNA(Trp), cytoplasmic + 16 tRNA(Met), cytoplasmic + 8 tRNA(Cys), cytoplasmic + 17 tRNA(His), cytoplasmic + 24 tRNA(Tyr), cytoplasmic + 37 tRNA(Ala), cytoplasmic + 46 tRNA(Asn), cytoplasmic + 28 tRNA(Gln), cytoplasmic + 41 tRNA(Gly), cytoplasmic + 59 tRNA(Lys), cytoplasmic + 32 tRNA(Phe), cytoplasmic + 33 tRNA(Pro), cytoplasmic + 85 tRNA(Ser), cytoplasmic + 45 tRNA(Thr), cytoplasmic + 38 tRNA(Asp), cytoplasmic + KLMA 10402 peptide + 41 s_1583 + 47 s_1591  (cytoplasm)

2386. KLMA_10402_Post_translation_PSTA_sec_RAC_complex
   KLMA 10402 peptide => KLMA 10402 translocate 1  (cytoplasm)

2387. KLMA_10402_Post_translation_PSTA_sec_Ssa1_Ydj1_Snl1_complex
   ATP + H2O + KLMA 10402 translocate 1 => H+ + ADP + phosphate + KLMA 10402 translocate 2  (cytoplasm)

2388. KLMA_10402_Post_translation_PSTA_sec_SEC61SEC63C_complex
   KLMA 10402 translocate 2 => KLMA 10402 translocate 3  (cytoplasm)

2389. r_KLMA_10414_peptide_translation
   607 ATP + 1214 H2O + 607 GTP + 14 Val-tRNA(Val) + 17 Ile-tRNA(Ile) + 27 Leu-tRNA(Leu) + 4 Trp-tRNA(Trp) + 10 Met-tRNA(Met) + 7 Cys-tRNA(Cys) + 7 His-tRNA(His) + 13 Tyr-tRNA(Tyr) + 12 Ala-tRNA(Ala) + 10 Asn-tRNA(Asn) + 11 Gln-tRNA(Gln) + 23 Gly-tRNA(Gly) + 23 Lys-tRNA(Lys) + 17 Phe-tRNA(Phe) + 18 Pro-tRNA(Pro) + 16 Ser-tRNA(Ser) + 13 Thr-tRNA(Thr) + 29 Asp-tRNA(Asp) + 16 s_0428 + 16 s_0748 => 1214 H+ + 607 ADP + 1214 phosphate + 607 GDP + 14 tRNA(Val), cytoplasmic + 17 tRNA(Ile), cytoplasmic + 27 tRNA(Leu), cytoplasmic + 4 tRNA(Trp), cytoplasmic + 10 tRNA(Met), cytoplasmic + 7 tRNA(Cys), cytoplasmic + 7 tRNA(His), cytoplasmic + 13 tRNA(Tyr), cytoplasmic + 12 tRNA(Ala), cytoplasmic + 10 tRNA(Asn), cytoplasmic + 11 tRNA(Gln), cytoplasmic + 23 tRNA(Gly), cytoplasmic + 23 tRNA(Lys), cytoplasmic + 17 tRNA(Phe), cytoplasmic + 18 tRNA(Pro), cytoplasmic + 16 tRNA(Ser), cytoplasmic + 13 tRNA(Thr), cytoplasmic + 29 tRNA(Asp), cytoplasmic + KLMA 10414 peptide + 16 s_1583 + 16 s_1591  (cytoplasm)

2390. KLMA_10414 folding into c
   KLMA 10414 peptide => KLMA 10414 folding  (cytoplasm)

2391. r_0574_complex_formation
   KLMA 10414 folding => r 0574 complex  (cytoplasm)

2392. KLMA_10414 Misfolding
   KLMA 10414 folding => KLMA 10414 misfolding  (cytoplasm)

2393. KLMA_10414 Misfolding
   KLMA 10414 misfolding => KLMA 10414 subunit  (cytoplasm)

2394. r_KLMA_10414_subunit_degradation
   392 ATP + 392 H2O + KLMA 10414 subunit => 392 H+ + 392 ADP + 392 phosphate + 23 L-glycine + 16 L-serine + 16 L-glutamate + 11 L-glutamine + 29 L-aspartate + 12 L-alanine + 10 L-asparagine + 16 L-arginine + 13 L-threonine + 7 L-cysteine + 4 L-tryptophan + 10 L-methionine + 27 L-leucine + 14 L-valine + 17 L-isoleucine + 23 L-lysine + 18 L-proline + 7 L-histidine + 17 L-phenylalanine + 13 L-tyrosine  (cytoplasm)

2395. r_KLMA_10419_peptide_translation
   653 ATP + 1306 H2O + 653 GTP + 27 Val-tRNA(Val) + 20 Ile-tRNA(Ile) + 32 Leu-tRNA(Leu) + Trp-tRNA(Trp) + 8 Met-tRNA(Met) + 6 Cys-tRNA(Cys) + 5 His-tRNA(His) + 17 Tyr-tRNA(Tyr) + 19 Ala-tRNA(Ala) + 20 Asn-tRNA(Asn) + 12 Gln-tRNA(Gln) + 19 Gly-tRNA(Gly) + 26 Lys-tRNA(Lys) + 10 Phe-tRNA(Phe) + 12 Pro-tRNA(Pro) + 21 Ser-tRNA(Ser) + 12 Thr-tRNA(Thr) + 21 Asp-tRNA(Asp) + 15 s_0428 + 23 s_0748 => 1306 H+ + 653 ADP + 1306 phosphate + 653 GDP + 27 tRNA(Val), cytoplasmic + 20 tRNA(Ile), cytoplasmic + 32 tRNA(Leu), cytoplasmic + tRNA(Trp), cytoplasmic + 8 tRNA(Met), cytoplasmic + 6 tRNA(Cys), cytoplasmic + 5 tRNA(His), cytoplasmic + 17 tRNA(Tyr), cytoplasmic + 19 tRNA(Ala), cytoplasmic + 20 tRNA(Asn), cytoplasmic + 12 tRNA(Gln), cytoplasmic + 19 tRNA(Gly), cytoplasmic + 26 tRNA(Lys), cytoplasmic + 10 tRNA(Phe), cytoplasmic + 12 tRNA(Pro), cytoplasmic + 21 tRNA(Ser), cytoplasmic + 12 tRNA(Thr), cytoplasmic + 21 tRNA(Asp), cytoplasmic + KLMA 10419 peptide + 15 s_1583 + 23 s_1591  (cytoplasm)

2396. KLMA_10419 folding into c
   KLMA 10419 peptide => KLMA 10419 folding  (cytoplasm)

2397. r_1010_fwd_complex_formation
   KLMA 10419 folding => r 1010 fwd complex  (cytoplasm)

2398. r_1010_rvs_complex_formation
   KLMA 10419 folding => r 1010 rvs complex  (cytoplasm)

2399. KLMA_10419 Misfolding
   KLMA 10419 folding => KLMA 10419 misfolding  (cytoplasm)

2400. KLMA_10419 Misfolding
   KLMA 10419 misfolding => KLMA 10419 subunit  (cytoplasm)

2401. r_KLMA_10419_subunit_degradation
   422 ATP + 422 H2O + KLMA 10419 subunit => 422 H+ + 422 ADP + 422 phosphate + 19 L-glycine + 21 L-serine + 23 L-glutamate + 12 L-glutamine + 21 L-aspartate + 19 L-alanine + 20 L-asparagine + 15 L-arginine + 12 L-threonine + 6 L-cysteine + L-tryptophan + 8 L-methionine + 32 L-leucine + 27 L-valine + 20 L-isoleucine + 26 L-lysine + 12 L-proline + 5 L-histidine + 10 L-phenylalanine + 17 L-tyrosine  (cytoplasm)

2402. r_KLMA_10429_peptide_translation
   1377 ATP + 2754 H2O + 1377 GTP + 47 Val-tRNA(Val) + 44 Ile-tRNA(Ile) + 75 Leu-tRNA(Leu) + 6 Trp-tRNA(Trp) + 13 Met-tRNA(Met) + 9 Cys-tRNA(Cys) + 17 His-tRNA(His) + 26 Tyr-tRNA(Tyr) + 44 Ala-tRNA(Ala) + 28 Asn-tRNA(Asn) + 23 Gln-tRNA(Gln) + 41 Gly-tRNA(Gly) + 44 Lys-tRNA(Lys) + 24 Phe-tRNA(Phe) + 32 Pro-tRNA(Pro) + 46 Ser-tRNA(Ser) + 51 Thr-tRNA(Thr) + 34 Asp-tRNA(Asp) + 41 s_0428 + 43 s_0748 => 2754 H+ + 1377 ADP + 2754 phosphate + 1377 GDP + 47 tRNA(Val), cytoplasmic + 44 tRNA(Ile), cytoplasmic + 75 tRNA(Leu), cytoplasmic + 6 tRNA(Trp), cytoplasmic + 13 tRNA(Met), cytoplasmic + 9 tRNA(Cys), cytoplasmic + 17 tRNA(His), cytoplasmic + 26 tRNA(Tyr), cytoplasmic + 44 tRNA(Ala), cytoplasmic + 28 tRNA(Asn), cytoplasmic + 23 tRNA(Gln), cytoplasmic + 41 tRNA(Gly), cytoplasmic + 44 tRNA(Lys), cytoplasmic + 24 tRNA(Phe), cytoplasmic + 32 tRNA(Pro), cytoplasmic + 46 tRNA(Ser), cytoplasmic + 51 tRNA(Thr), cytoplasmic + 34 tRNA(Asp), cytoplasmic + KLMA 10429 peptide + 41 s_1583 + 43 s_1591  (cytoplasm)

2403. r_KLMA_10433_peptide_translation
   927 ATP + 1854 H2O + 927 GTP + 22 Val-tRNA(Val) + 33 Ile-tRNA(Ile) + 49 Leu-tRNA(Leu) + 5 Trp-tRNA(Trp) + 14 Met-tRNA(Met) + 3 Cys-tRNA(Cys) + 11 His-tRNA(His) + 15 Tyr-tRNA(Tyr) + 35 Ala-tRNA(Ala) + 15 Asn-tRNA(Asn) + 17 Gln-tRNA(Gln) + 35 Gly-tRNA(Gly) + 29 Lys-tRNA(Lys) + 20 Phe-tRNA(Phe) + 12 Pro-tRNA(Pro) + 34 Ser-tRNA(Ser) + 24 Thr-tRNA(Thr) + 29 Asp-tRNA(Asp) + 25 s_0428 + 36 s_0748 => 1854 H+ + 927 ADP + 1854 phosphate + 927 GDP + 22 tRNA(Val), cytoplasmic + 33 tRNA(Ile), cytoplasmic + 49 tRNA(Leu), cytoplasmic + 5 tRNA(Trp), cytoplasmic + 14 tRNA(Met), cytoplasmic + 3 tRNA(Cys), cytoplasmic + 11 tRNA(His), cytoplasmic + 15 tRNA(Tyr), cytoplasmic + 35 tRNA(Ala), cytoplasmic + 15 tRNA(Asn), cytoplasmic + 17 tRNA(Gln), cytoplasmic + 35 tRNA(Gly), cytoplasmic + 29 tRNA(Lys), cytoplasmic + 20 tRNA(Phe), cytoplasmic + 12 tRNA(Pro), cytoplasmic + 34 tRNA(Ser), cytoplasmic + 24 tRNA(Thr), cytoplasmic + 29 tRNA(Asp), cytoplasmic + KLMA 10433 peptide + 25 s_1583 + 36 s_1591  (cytoplasm)

2404. KLMA_10433 folding into c
   KLMA 10433 peptide => KLMA 10433 folding  (cytoplasm)

2405. r_0604_complex_formation
   KLMA 10433 folding => r 0604 complex  (cytoplasm)

2406. KLMA_10433 Misfolding
   KLMA 10433 folding => KLMA 10433 misfolding  (cytoplasm)

2407. KLMA_10433 Misfolding
   KLMA 10433 misfolding => KLMA 10433 subunit  (cytoplasm)

2408. r_KLMA_10433_subunit_degradation
   600 ATP + 600 H2O + KLMA 10433 subunit => 600 H+ + 600 ADP + 600 phosphate + 35 L-glycine + 34 L-serine + 36 L-glutamate + 17 L-glutamine + 29 L-aspartate + 35 L-alanine + 15 L-asparagine + 25 L-arginine + 24 L-threonine + 3 L-cysteine + 5 L-tryptophan + 14 L-methionine + 49 L-leucine + 22 L-valine + 33 L-isoleucine + 29 L-lysine + 12 L-proline + 11 L-histidine + 20 L-phenylalanine + 15 L-tyrosine  (cytoplasm)

2409. r_KLMA_10434_peptide_translation
   1107 ATP + 2214 H2O + 1107 GTP + 36 Val-tRNA(Val) + 29 Ile-tRNA(Ile) + 51 Leu-tRNA(Leu) + 4 Trp-tRNA(Trp) + 13 Met-tRNA(Met) + 10 Cys-tRNA(Cys) + 8 His-tRNA(His) + 23 Tyr-tRNA(Tyr) + 38 Ala-tRNA(Ala) + 14 Asn-tRNA(Asn) + 19 Gln-tRNA(Gln) + 42 Gly-tRNA(Gly) + 44 Lys-tRNA(Lys) + 23 Phe-tRNA(Phe) + 22 Pro-tRNA(Pro) + 32 Ser-tRNA(Ser) + 28 Thr-tRNA(Thr) + 31 Asp-tRNA(Asp) + 30 s_0428 + 56 s_0748 => 2214 H+ + 1107 ADP + 2214 phosphate + 1107 GDP + 36 tRNA(Val), cytoplasmic + 29 tRNA(Ile), cytoplasmic + 51 tRNA(Leu), cytoplasmic + 4 tRNA(Trp), cytoplasmic + 13 tRNA(Met), cytoplasmic + 10 tRNA(Cys), cytoplasmic + 8 tRNA(His), cytoplasmic + 23 tRNA(Tyr), cytoplasmic + 38 tRNA(Ala), cytoplasmic + 14 tRNA(Asn), cytoplasmic + 19 tRNA(Gln), cytoplasmic + 42 tRNA(Gly), cytoplasmic + 44 tRNA(Lys), cytoplasmic + 23 tRNA(Phe), cytoplasmic + 22 tRNA(Pro), cytoplasmic + 32 tRNA(Ser), cytoplasmic + 28 tRNA(Thr), cytoplasmic + 31 tRNA(Asp), cytoplasmic + KLMA 10434 peptide + 30 s_1583 + 56 s_1591  (cytoplasm)

2410. KLMA_10434 folding into c
   KLMA 10434 peptide => KLMA 10434 folding  (cytoplasm)

2411. r_1103_1_complex_formation
   KLMA 10434 folding => r 1103 1 complex  (cytoplasm)

2412. KLMA_10434 Misfolding
   KLMA 10434 folding => KLMA 10434 misfolding  (cytoplasm)

2413. KLMA_10434 Misfolding
   KLMA 10434 misfolding => KLMA 10434 subunit  (cytoplasm)

2414. r_KLMA_10434_subunit_degradation
   717 ATP + 717 H2O + KLMA 10434 subunit => 717 H+ + 717 ADP + 717 phosphate + 42 L-glycine + 32 L-serine + 56 L-glutamate + 19 L-glutamine + 31 L-aspartate + 38 L-alanine + 14 L-asparagine + 30 L-arginine + 28 L-threonine + 10 L-cysteine + 4 L-tryptophan + 13 L-methionine + 51 L-leucine + 36 L-valine + 29 L-isoleucine + 44 L-lysine + 22 L-proline + 8 L-histidine + 23 L-phenylalanine + 23 L-tyrosine  (cytoplasm)

2415. r_KLMA_10435_peptide_translation
   1357 ATP + 2714 H2O + 1357 GTP + 56 Val-tRNA(Val) + 35 Ile-tRNA(Ile) + 53 Leu-tRNA(Leu) + 12 Trp-tRNA(Trp) + 12 Met-tRNA(Met) + 9 Cys-tRNA(Cys) + 13 His-tRNA(His) + 21 Tyr-tRNA(Tyr) + 47 Ala-tRNA(Ala) + 16 Asn-tRNA(Asn) + 32 Gln-tRNA(Gln) + 48 Gly-tRNA(Gly) + 64 Lys-tRNA(Lys) + 31 Phe-tRNA(Phe) + 35 Pro-tRNA(Pro) + 42 Ser-tRNA(Ser) + 26 Thr-tRNA(Thr) + 40 Asp-tRNA(Asp) + 26 s_0428 + 60 s_0748 => 2714 H+ + 1357 ADP + 2714 phosphate + 1357 GDP + 56 tRNA(Val), cytoplasmic + 35 tRNA(Ile), cytoplasmic + 53 tRNA(Leu), cytoplasmic + 12 tRNA(Trp), cytoplasmic + 12 tRNA(Met), cytoplasmic + 9 tRNA(Cys), cytoplasmic + 13 tRNA(His), cytoplasmic + 21 tRNA(Tyr), cytoplasmic + 47 tRNA(Ala), cytoplasmic + 16 tRNA(Asn), cytoplasmic + 32 tRNA(Gln), cytoplasmic + 48 tRNA(Gly), cytoplasmic + 64 tRNA(Lys), cytoplasmic + 31 tRNA(Phe), cytoplasmic + 35 tRNA(Pro), cytoplasmic + 42 tRNA(Ser), cytoplasmic + 26 tRNA(Thr), cytoplasmic + 40 tRNA(Asp), cytoplasmic + KLMA 10435 peptide + 26 s_1583 + 60 s_1591  (cytoplasm)

2416. KLMA_10435 folding into c
   KLMA 10435 peptide => KLMA 10435 folding  (cytoplasm)

2417. r_1109_2_complex_formation
   KLMA 10435 folding => r 1109 2 complex  (cytoplasm)

2418. KLMA_10435 Misfolding
   KLMA 10435 folding => KLMA 10435 misfolding  (cytoplasm)

2419. KLMA_10435 Misfolding
   KLMA 10435 misfolding => KLMA 10435 subunit  (cytoplasm)

2420. r_KLMA_10435_subunit_degradation
   880 ATP + 880 H2O + KLMA 10435 subunit => 880 H+ + 880 ADP + 880 phosphate + 48 L-glycine + 42 L-serine + 60 L-glutamate + 32 L-glutamine + 40 L-aspartate + 47 L-alanine + 16 L-asparagine + 26 L-arginine + 26 L-threonine + 9 L-cysteine + 12 L-tryptophan + 12 L-methionine + 53 L-leucine + 56 L-valine + 35 L-isoleucine + 64 L-lysine + 35 L-proline + 13 L-histidine + 31 L-phenylalanine + 21 L-tyrosine  (cytoplasm)

2421. r_KLMA_10436_peptide_translation
   683 ATP + 1366 H2O + 683 GTP + 27 Val-tRNA(Val) + 23 Ile-tRNA(Ile) + 38 Leu-tRNA(Leu) + 4 Trp-tRNA(Trp) + 13 Met-tRNA(Met) + 4 Cys-tRNA(Cys) + 16 His-tRNA(His) + 11 Tyr-tRNA(Tyr) + 18 Ala-tRNA(Ala) + 11 Asn-tRNA(Asn) + 12 Gln-tRNA(Gln) + 17 Gly-tRNA(Gly) + 24 Lys-tRNA(Lys) + 10 Phe-tRNA(Phe) + 14 Pro-tRNA(Pro) + 24 Ser-tRNA(Ser) + 14 Thr-tRNA(Thr) + 24 Asp-tRNA(Asp) + 13 s_0428 + 24 s_0748 => 1366 H+ + 683 ADP + 1366 phosphate + 683 GDP + 27 tRNA(Val), cytoplasmic + 23 tRNA(Ile), cytoplasmic + 38 tRNA(Leu), cytoplasmic + 4 tRNA(Trp), cytoplasmic + 13 tRNA(Met), cytoplasmic + 4 tRNA(Cys), cytoplasmic + 16 tRNA(His), cytoplasmic + 11 tRNA(Tyr), cytoplasmic + 18 tRNA(Ala), cytoplasmic + 11 tRNA(Asn), cytoplasmic + 12 tRNA(Gln), cytoplasmic + 17 tRNA(Gly), cytoplasmic + 24 tRNA(Lys), cytoplasmic + 10 tRNA(Phe), cytoplasmic + 14 tRNA(Pro), cytoplasmic + 24 tRNA(Ser), cytoplasmic + 14 tRNA(Thr), cytoplasmic + 24 tRNA(Asp), cytoplasmic + KLMA 10436 peptide + 13 s_1583 + 24 s_1591  (cytoplasm)

2422. KLMA_10436 folding into c
   KLMA 10436 peptide => KLMA 10436 folding  (cytoplasm)

2423. r_0767_complex_formation
   KLMA 10436 folding => r 0767 complex  (cytoplasm)

2424. KLMA_10436 Misfolding
   KLMA 10436 folding => KLMA 10436 misfolding  (cytoplasm)

2425. KLMA_10436 Misfolding
   KLMA 10436 misfolding => KLMA 10436 subunit  (cytoplasm)

2426. r_KLMA_10436_subunit_degradation
   442 ATP + 442 H2O + KLMA 10436 subunit => 442 H+ + 442 ADP + 442 phosphate + 17 L-glycine + 24 L-serine + 24 L-glutamate + 12 L-glutamine + 24 L-aspartate + 18 L-alanine + 11 L-asparagine + 13 L-arginine + 14 L-threonine + 4 L-cysteine + 4 L-tryptophan + 13 L-methionine + 38 L-leucine + 27 L-valine + 23 L-isoleucine + 24 L-lysine + 14 L-proline + 16 L-histidine + 10 L-phenylalanine + 11 L-tyrosine  (cytoplasm)

2427. 2-Aminoacrylate aminohydrolase
   H2O + dehydroalanine => pyruvate + ammonium  (cytoplasm)
   Genes: KLMA_10018

2428. 2-Aminoacrylate aminohydrolase
   H2O + dehydroalanine => pyruvate + ammonium  (cytoplasm)
   Genes: KLMA_20637

2429. L-methionine:thioredoxin-disulfide S-oxidoreductase [L-methionine (R)-S-oxide-forming]
   TRX1 + L-methionine (R)-S-oxide => H2O + TRX1 disulphide + L-methionine  (cytoplasm)
   Genes: KLMA_40301

2430. CTP,CTP,ATP:tRNA cytidylyl,cytidylyl,adenylyltransferase
   ATP + 2 CTP + tRNA precursor => 3 diphosphate + tRNA with a 3 CCA end  (cytoplasm)
   Genes: KLMA_30295

2431. CTP:tRNA cytidylyltransferase
   CTP + tRNA precursor => diphosphate + tRNA with a 3 cytidine  (cytoplasm)
   Genes: KLMA_30295

2432. CTP:tRNA cytidylyltransferase
   H+ + CTP + tRNA with a 3 cytidine => diphosphate + tRNA with a 3 CC end  (cytoplasm)
   Genes: KLMA_30295

2433. ATP:tRNA adenylyltransferase
   H+ + ATP + tRNA with a 3 CC end => diphosphate + tRNA with a 3 CCA end  (cytoplasm)
   Genes: KLMA_30295

2434. Dolichol kinase
   CTP + dolichol => CDP + dolichyl phosphate  (cytoplasm)

2435. Uridine triphosphate pyrophosphohydrolase
   H2O + UTP => H+ + diphosphate + UMP  (cytoplasm)
   Genes: KLMA_30281

2436. Uridine triphosphate pyrophosphohydrolase
   H2O + UTP => H+ + diphosphate + UMP  (cytoplasm)
   Genes: KLMA_30042

2437. Uridine triphosphate pyrophosphohydrolase
   H2O + UTP => H+ + diphosphate + UMP  (cytoplasm)
   Genes: KLMA_50381

2438. UTP:uridine 5'-phosphotransferase
   UTP + uridine => H+ + UDP + UMP  (cytoplasm)
   Genes: KLMA_50229

2439. UTP:uridine 5'-phosphotransferase
   UTP + uridine => H+ + UDP + UMP  (cytoplasm)
   Genes: KLMA_60464

2440. CDPethanolamine:1-alkyl-2-acylglycerol ethanolaminephosphotransferase
   CDP-ethanolamine + 1-alkyl-2-acylglycerol => 2 H+ + CMP + 1-alkyl-2-acylglycerophosphoethanolamine  (cytoplasm)
   Genes: KLMA_60263

2441. CDPethanolamine:1-alkyl-2-acylglycerol ethanolaminephosphotransferase
   2 H+ + CMP + 1-alkyl-2-acylglycerophosphoethanolamine => CDP-ethanolamine + 1-alkyl-2-acylglycerol  (cytoplasm)
   Genes: KLMA_60263

2442. CMP[c]+O-1-alk-1-enyl-2-acyl-sn-glycero-3-phosphoethanolamine[c]<=>1-alkenyl-2-acylglycerol[c]+CDP-ethanolamine[c]
   CDP-ethanolamine + 1-alkenyl-2-acylglycerol => 2 H+ + CMP + O-1-alk-1-enyl-2-acyl-sn-glycero-3-phosphoethanolamine  (cytoplasm)
   Genes: KLMA_60263

2443. CMP[c]+O-1-alk-1-enyl-2-acyl-sn-glycero-3-phosphoethanolamine[c]<=>1-alkenyl-2-acylglycerol[c]+CDP-ethanolamine[c]
   2 H+ + CMP + O-1-alk-1-enyl-2-acyl-sn-glycero-3-phosphoethanolamine => CDP-ethanolamine + 1-alkenyl-2-acylglycerol  (cytoplasm)
   Genes: KLMA_60263

2444. Propionyladenylate:CoA propionyltransferase
   H+ + AMP + propionyl-CoA => coenzyme A + propionyladenylate  (cytoplasm)
   Genes: KLMA_30602

2445. Propionyladenylate:CoA propionyltransferase
   coenzyme A + propionyladenylate => H+ + AMP + propionyl-CoA  (cytoplasm)
   Genes: KLMA_30602

2446. Propionyladenylate:CoA propionyltransferase
   H+ + AMP + propionyl-CoA => coenzyme A + propionyladenylate  (cytoplasm)
   Genes: KLMA_50533

2447. Propionyladenylate:CoA propionyltransferase
   coenzyme A + propionyladenylate => H+ + AMP + propionyl-CoA  (cytoplasm)
   Genes: KLMA_50533

2448. Propanoyl-CoA:(acceptor) 2,3-oxidoreductase
   H+ + propionyl-CoA + FAD => FADH2 + propenoyl-CoA  (cytoplasm)
   Genes: KLMA_60029

2449. Propanoyl-CoA:(acceptor) 2,3-oxidoreductase
   FADH2 + propenoyl-CoA => H+ + propionyl-CoA + FAD  (cytoplasm)
   Genes: KLMA_60029

2450. 3-Hydroxypropionyl-CoA hydro-lyase
   H2O + propenoyl-CoA => 3-hydroxypropionyl-CoA  (cytoplasm)
   Genes: KLMA_70426

2451. 3-Hydroxypropionyl-CoA hydro-lyase
   3-hydroxypropionyl-CoA => H2O + propenoyl-CoA  (cytoplasm)
   Genes: KLMA_70426

2452. ATP:propanoate adenyltransferase
   diphosphate + propionyladenylate => ATP + propanoate  (cytoplasm)
   Genes: KLMA_30602

2453. ATP:propanoate adenyltransferase
   ATP + propanoate => diphosphate + propionyladenylate  (cytoplasm)
   Genes: KLMA_30602

2454. ATP:propanoate adenyltransferase
   diphosphate + propionyladenylate => ATP + propanoate  (cytoplasm)
   Genes: KLMA_50533

2455. ATP:propanoate adenyltransferase
   ATP + propanoate => diphosphate + propionyladenylate  (cytoplasm)
   Genes: KLMA_50533

2456. Propanoate:CoA ligase (AMP-forming)
   ATP + coenzyme A + propanoate => H+ + AMP + diphosphate + propionyl-CoA  (cytoplasm)
   Genes: KLMA_30602

2457. Propanoate:CoA ligase (AMP-forming)
   ATP + coenzyme A + propanoate => H+ + AMP + diphosphate + propionyl-CoA  (cytoplasm)
   Genes: KLMA_50533

2458. Isopentenyl-diphosphate delta3-delta2-isomerase
   isopentenyl diphosphate => prenyl diphosphate  (cytoplasm)
   Genes: KLMA_50036

2459. Isopentenyl-diphosphate delta3-delta2-isomerase
   prenyl diphosphate => isopentenyl diphosphate  (cytoplasm)
   Genes: KLMA_50036

2460. Dimethylallyl-diphosphate:isopentenyl-diphosphate dimethylallyltranstransferase
   isopentenyl diphosphate + prenyl diphosphate => diphosphate + geranyl diphosphate  (cytoplasm)
   Genes: KLMA_10752

2461. Geranyl-diphosphate:isopentenyl-diphosphate geranyltrans-transferase
   isopentenyl diphosphate + geranyl diphosphate => diphosphate + farnesyl diphosphate  (cytoplasm)
   Genes: KLMA_10752

2462. Geranyl-diphosphate:isopentenyl-diphosphate geranyltrans-transferase
   isopentenyl diphosphate + geranyl diphosphate => diphosphate + farnesyl diphosphate  (cytoplasm)
   Genes: KLMA_10389

2463. Dimethylallyl-diphosphate:isopentenyl-diphosphate dimethylallyltranstransferase
   isopentenyl diphosphate + prenyl diphosphate => diphosphate + geranyl diphosphate  (cytoplasm)
   Genes: KLMA_10389

2464. delta2-isopentenyl-diphosphate:tRNA isopentenyltransferase
   prenyl diphosphate + tRNA => diphosphate + tRNA containing 6-isopentenyladenosine  (cytoplasm)
   Genes: KLMA_40426

2465. delta2-isopentenyl-diphosphate:tRNA isopentenyltransferase
   diphosphate + tRNA containing 6-isopentenyladenosine => prenyl diphosphate + tRNA  (cytoplasm)
   Genes: KLMA_40426

2466. (3R)-3-Hydroxyacyl-CoA hydro-lyase
   (3R)-3-hydroxyacyl-CoA => H2O + cis-2,3-dehydroacyl-CoA  (cytoplasm)
   Genes: KLMA_70426

2467. (3R)-3-Hydroxyacyl-CoA hydro-lyase
   H2O + cis-2,3-dehydroacyl-CoA => (3R)-3-hydroxyacyl-CoA  (cytoplasm)
   Genes: KLMA_70426

2468. dihydrofolate:NAD+ oxidoreductase
   H+ + NADH + folate => NAD + dihydrofolic acid  (cytoplasm)
   Genes: KLMA_20779

2469. dihydrofolate:NADP+ oxidoreductase
   H+ + NADPH + folate => NADP(+) + dihydrofolic acid  (cytoplasm)
   Genes: KLMA_20779

2470. 2,5-diamino-6-(5-phospho-D-ribitylamino)pyrimidin-4(3H)-one 2-aminohydrolase
   H+ + H2O + 2,5-diamino-6-(5-phospho-D-ribitylamino)pyrimidin-4(3H)-one => ammonium + 5-amino-6-(5-phosphoribitylamino)uracil  (cytoplasm)
   Genes: KLMA_60282

2471. 5-amino-6-(5-phosphoribitylamino)uracil[c]+H2O[c]=>5-amino-6-(D-ribitylamino)uracil[c]+phosphate[c]
   H2O + 5-amino-6-(5-phosphoribitylamino)uracil => phosphate + 5-amino-6-(D-ribitylamino)uracil  (cytoplasm)
   Genes: KLMA_50270

2472. 2,5-diamino-6-(5-phospho-D-ribitylamino)pyrimidin-4(3H)-one 2-aminohydrolase
   ammonium + 5-amino-6-(5-phosphoribitylamino)uracil => H+ + H2O + 2,5-diamino-6-(5-phospho-D-ribitylamino)pyrimidin-4(3H)-one  (cytoplasm)
   Genes: KLMA_60282

2473. Acetyl-CoA:L-homoserine O-acetyltransferase
   acetyl-CoA + L-homoserine => coenzyme A + O-acetyl-L-homoserine  (cytoplasm)
   Genes: KLMA_40238

2474. 5-Methyltetrahydropteroyltri-L-glutamate:L-homocysteine S-methyltransferase
   L-homocysteine + 5-methyltetrahydropteroyltri-L-glutamic acid => L-methionine + tetrahydropteroyltri-L-glutamic acid  (cytoplasm)
   Genes: KLMA_80348

2475. Deamino-NAD+ nucleotidohydrolase
   H2O + deamido-NAD(+) => 5 H+ + AMP + nicotinic acid D-ribonucleotide  (cytoplasm)
   Genes: KLMA_10559

2476. Nicotinate D-ribonucleotide phosphohydrolase
   H2O + nicotinic acid D-ribonucleotide => phosphate + nicotinate D-ribonucleoside  (cytoplasm)
   Genes: KLMA_30643

2477. H2O[c]+nicotinate D-ribonucleoside[c] => D-ribose[c]+H+[c]+nicotinate[c]
   H2O + nicotinate D-ribonucleoside => H+ + D-ribose + nicotinate  (cytoplasm)
   Genes: KLMA_10297

2478. Nicotinate D-ribonucleotide phosphohydrolase
   H2O + nicotinic acid D-ribonucleotide => phosphate + nicotinate D-ribonucleoside  (cytoplasm)
   Genes: KLMA_30679

2479. Deamino-NAD+ nucleotidohydrolase
   H2O + deamido-NAD(+) => 5 H+ + AMP + nicotinic acid D-ribonucleotide  (cytoplasm)
   Genes: KLMA_10640

2480. Nicotinamide amidohydrolase
   H2O + nicotinamide => ammonium + nicotinate  (cytoplasm)
   Genes: KLMA_40268

2481. N-Ribosylnicotinamide:orthophosphate ribosyltransferase
   phosphate + nicotinamide ribose => H+ + alpha-D-ribose 1-phosphate + nicotinamide  (cytoplasm)
   Genes: KLMA_70249

2482. ATP:N-ribosylnicotinamide 5'-phosphotransferase
   ATP + nicotinamide ribose => H+ + ADP + NMN  (cytoplasm)
   Genes: KLMA_60261

2483. ATP:nicotinamide-nucleotide adenylyltransferase
   H+ + ATP + NMN => diphosphate + NAD  (cytoplasm)
   Genes: KLMA_40046

2484. Nicotinamide ribonucleotide phosphohydrolase
   H2O + NMN => phosphate + nicotinamide ribose  (cytoplasm)
   Genes: KLMA_30643

2485. Nicotinamide ribonucleotide phosphohydrolase
   H2O + NMN => phosphate + nicotinamide ribose  (cytoplasm)
   Genes: KLMA_30679

2486. aldehyde dehydrogenase (2-phenylethanol, NAD)
   H+ + NADH + phenylacetaldehyde => NAD + 2-phenylethanol  (cytoplasm)
   Genes: KLMA_40102

2487. alcohol acetyltransferase (phenylethanol alcohol)
   acetyl-CoA + 2-phenylethanol => coenzyme A + phenethyl acetate  (cytoplasm)
   Genes: KLMA_30203

2488. aldehyde dehydrogenase (2-phenylethanol, NAD)
   H+ + NADH + phenylacetaldehyde => NAD + 2-phenylethanol  (cytoplasm)
   Genes: KLMA_40220

2489. aldehyde dehydrogenase (2-phenylethanol, NAD)
   H+ + NADH + phenylacetaldehyde => NAD + 2-phenylethanol  (cytoplasm)
   Genes: KLMA_80306

2490. aldehyde dehydrogenase (2-phenylethanol, NAD)
   H+ + NADH + phenylacetaldehyde => NAD + 2-phenylethanol  (cytoplasm)
   Genes: KLMA_20158

2491. aldehyde dehydrogenase (2-phenylethanol, NAD)
   H+ + NADH + phenylacetaldehyde => NAD + 2-phenylethanol  (cytoplasm)
   Genes: KLMA_50315

2492. aldehyde dehydrogenase (2-phenylethanol, NADP)
   H+ + NADPH + phenylacetaldehyde => NADP(+) + 2-phenylethanol  (cytoplasm)
   Genes: KLMA_80339

2493. (S)-3-hydroxydodecanoyl-CoA:NAD+ oxidoreductase
   NAD + (R)-3-hydroxylauroyl-CoA => H+ + NADH + 3-oxolauroyl-CoA  (cytoplasm)
   Genes: KLMA_70426

2494. (S)-3-hydroxydodecanoyl-CoA:NAD+ oxidoreductase
   H+ + NADH + 3-oxolauroyl-CoA => NAD + (R)-3-hydroxylauroyl-CoA  (cytoplasm)
   Genes: KLMA_70426

2495. (S)-3-hydroxydodecanoyl-CoA:NAD+ oxidoreductase
   NAD + (R)-3-hydroxylauroyl-CoA => H+ + NADH + 3-oxolauroyl-CoA  (cytoplasm)
   Genes: KLMA_30357

2496. (S)-3-hydroxydodecanoyl-CoA:NAD+ oxidoreductase
   H+ + NADH + 3-oxolauroyl-CoA => NAD + (R)-3-hydroxylauroyl-CoA  (cytoplasm)
   Genes: KLMA_30357

2497. acetyl-CoA:acetoacetyl-CoA C-acetyltransferase (thioester-hydrolysing, carboxymethyl-forming)
   acetyl-CoA + H2O + acetoacetyl-CoA => coenzyme A + 3-hydroxy-3-methylglutaryl-CoA  (cytoplasm)
   Genes: KLMA_60445

2498. (R)-Mevalonate:NADP+ oxidoreductase (CoA acylating)
   H+ + 2 NADPH + 3-hydroxy-3-methylglutaryl-CoA => coenzyme A + 2 NADP(+) + (R)-mevalonate  (cytoplasm)
   Genes: KLMA_40445

2499. ATP:(R)-mevalonate 5-phosphotransferase
   ATP + (R)-mevalonate => H+ + ADP + (R)-5-phosphomevalonic acid  (cytoplasm)
   Genes: KLMA_40418

2500. ATP:(R)-5-phosphomevalonate phosphotransferase
   ATP + (R)-5-phosphomevalonic acid => ADP + (R)-5-diphosphomevalonic acid  (cytoplasm)
   Genes: KLMA_10313

2501. ATP:(R)-5-diphosphomevalonate carboxy-lyase (adding ATP; isopentenyl-diphosphate-forming);
   ATP + (R)-5-diphosphomevalonic acid => carbon dioxide + ADP + phosphate + isopentenyl diphosphate  (cytoplasm)
   Genes: KLMA_20246

2502. Acetyl-CoA:carnitine O-acetyltransferase
   acetyl-CoA + (R)-carnitine => coenzyme A + O-acetylcarnitine  (cytoplasm)
   Genes: KLMA_30654

2503. Acetyl-CoA:carnitine O-acetyltransferase
   acetyl-CoA + (R)-carnitine => coenzyme A + O-acetylcarnitine  (cytoplasm)
   Genes: KLMA_10186

2504. Acetyl-CoA:carnitine O-acetyltransferase
   acetyl-CoA + (R)-carnitine => coenzyme A + O-acetylcarnitine  (cytoplasm)
   Genes: KLMA_60439

2505. alcohol acetyltransferase (isobutyl alcohol)
   acetyl-CoA + isobutanol => coenzyme A + isobutyl acetate  (cytoplasm)
   Genes: KLMA_30203

2506. isobutyl acetate-hydrolyzing esterase
   H2O + isobutyl acetate => H+ + acetate + isobutanol  (cytoplasm)
   Genes: KLMA_20604

2507. H2O[c]+tetradecanoyl-[acp][c]<=>ACP1[c]+myristate[c]
   H+ + ACP1 + myristate => H2O + tetradecanoyl-[acp]  (cytoplasm)
   Genes: KLMA_40526

2508. Tetradecanoyl-[acyl-carrier protein]:malonyl-[acyl-carrier-protein] C-acyltransferase (decarboxylating)
   carboxyacetyl-ACP + tetradecanoyl-[acp] => carbon dioxide + ACP1 + 3-oxohexadecanoyl-[acp]  (cytoplasm)
   Genes: KLMA_70184

2509. Tetradecanoyl-[acyl-carrier protein]:malonyl-[acyl-carrier-protein] C-acyltransferase (decarboxylating)
   carboxyacetyl-ACP + tetradecanoyl-[acp] => carbon dioxide + ACP1 + 3-oxohexadecanoyl-[acp]  (cytoplasm)
   Genes: KLMA_40526